One subsystem of Achromobacter xylosoxidans GCA_001299015.1 (cristalzucsd/Achromobacter_xylosoxidans), a genome-scale metabolic model of Achromobacter xylosoxidans: 92 reactions and 38 genes.
The model file names no subsystems; reactions are grouped by the subsystem or pathway that their identifiers have in BiGG, VMH, KEGG or MetaCyc, so a group may be only a fragment of its pathway.

- Meso-2,6-Diaminoheptanedioate [extracellular] <-> Meso-2,6-Diaminoheptanedioate [periplasm]. Meso-2,6-Diaminoheptanedioate transport via diffusion (extracellular to periplasm), encoded by G_CUI79629__46__1 [CUI79629.1]. MetaNetX MNXR94741.
- Acetate [extracellular] <-> Acetate [periplasm]. Acetate transport via diffusion (extracellular to periplasm), encoded by G_CUI73149__46__1 [CUI73149.1]. Rhea 27817, 27814; MetaNetX MNXR95431.
- L-Glutamate [extracellular] <-> L-Glutamate [periplasm]. L-glutamate transport via diffusion (extracellular to periplasm), no gene assigned. MetaNetX MNXR100301.
- Glycine [extracellular] <-> Glycine [periplasm]. Glycine transport via diffusion (extracellular to periplasm), no gene assigned. MetaNetX MNXR100371.
- Glycerol [extracellular] <-> Glycerol [periplasm]. Glycerol transport via diffusion (extracellular to periplasm), no gene assigned. Rhea 29676, 29678; MetaNetX MNXR100343.
- H+ [extracellular] <-> H+ [periplasm]. Proton transport via diffusion (extracellular to periplasm), no gene assigned. Rhea 34980, 34981; MetaNetX MNXR100765.
- H2O [extracellular] <-> H2O [periplasm]. H2O transport via diffusion (extracellular to periplasm), no gene assigned. Rhea 29668, 29669; MetaNetX MNXR98641.
- D-Galactonate [extracellular] <-> D-Galactonate [periplasm]. D-galactonate transport via diffusion (extracellular to periplasm), encoded by G_CUI62622__46__1 [CUI62622.1] or G_CUJ20216__46__1 [CUJ20216.1] or G_CUI32457__46__1 [CUI32457.1] or G_CUJ64173__46__1 [CUJ64173.1]. MetaNetX MNXR99961.
- D-Glucosamine [extracellular] <-> D-Glucosamine [periplasm]. D-glucosamine transport via diffusion (extracellular to periplasm), no gene assigned. MetaNetX MNXR100035.
- Gamma-butyrobetaine [extracellular] <-> Gamma-butyrobetaine [periplasm]. Gamma-butyrobetaine transport via diffusion (extracellular to periplasm), encoded by G_CUI74676__46__1 [CUI74676.1]. Rhea 32838, 32837; MetaNetX MNXR100053.
- L-Lactate [extracellular] <-> L-Lactate [periplasm]. L-lactate transport via diffusion (extracellular to periplasm), no gene assigned. Rhea 34989, 34988; MetaNetX MNXR100999.
- L-Histidine [extracellular] <-> L-Histidine [periplasm]. L-histidine transport via diffusion (extracellular to periplasm), encoded by G_CUJ57450__46__1 [CUJ57450.1]. MetaNetX MNXR100649.
- Hexanoate (n-C6:0) [extracellular] <-> Hexanoate (n-C6:0) [periplasm]. Hexanoate transport via diffusion (extracellular to periplasm), no gene assigned. MetaNetX MNXR100750.
- Hypoxanthine [extracellular] <-> Hypoxanthine [periplasm]. Hypoxanthine transport via diffusion (extracellular to periplasm), no gene assigned. MetaNetX MNXR100749.
- L-Isoleucine [extracellular] <-> L-Isoleucine [periplasm]. L-isoleucine transport via diffusion (extracellular to periplasm), no gene assigned. MetaNetX MNXR100824.
- Myo-Inositol [extracellular] <-> Myo-Inositol [periplasm]. Inositol transport via diffusion (extracellular to periplasm), encoded by G_CUJ57397__46__1 [CUJ57397.1]. Rhea 32867, 32869; MetaNetX MNXR100848.
- Potassium [extracellular] <-> Potassium [periplasm]. Potassium transport via diffusion (extracellular to periplasm), no gene assigned. Rhea 29463, 29464; MetaNetX MNXR100950.
- D-Gluconate [extracellular] <-> D-Gluconate [periplasm]. D-gluconate transport via diffusion (extracellular to periplasm), no gene assigned. MetaNetX MNXR100210.
- L-Glutamine [extracellular] <-> L-Glutamine [periplasm]. L-glutamine transport via diffusion (extracellular to periplasm), no gene assigned. MetaNetX MNXR100259.
- O2 [extracellular] <-> O2 [periplasm]. Oxygen transport via diffusion (extracellular to periplasm), no gene assigned. MetaNetX MNXR102090.
- L-Aspartate [extracellular] <-> L-Aspartate [periplasm]. L-aspartate transport via diffusion (extracellular to periplasm), no gene assigned. MetaNetX MNXR96107.
- L-Phenylalanine [extracellular] <-> L-Phenylalanine [periplasm]. L-phenylalanine transport via diffusion (extracellular to periplasm), no gene assigned. Rhea 27952, 27951; MetaNetX MNXR102637.
- Phosphate [extracellular] <-> Phosphate [periplasm]. Phosphate transport via diffusion (extracellular to periplasm), no gene assigned. Rhea 32824, 32826; MetaNetX MNXR102871.
- L-Lysine [extracellular] <-> L-Lysine [periplasm]. L-lysine transport via diffusion (extracellular to periplasm), no gene assigned. MetaNetX MNXR101269.
- D-Fructose [extracellular] <-> D-Fructose [periplasm]. D-fructose transport via diffusion (extracellular to periplasm), no gene assigned. MetaNetX MNXR99663.
- Fumarate [extracellular] <-> Fumarate [periplasm]. Fumarate transport via diffusion (extracellular to periplasm), no gene assigned. MetaNetX MNXR99715.
- Fe2+ [extracellular] <-> Fe2+ [periplasm]. Iron (II) transport via diffusion (extracellular to periplasm), encoded by G_CUI38858__46__1 [CUI38858.1] or G_CUI69656__46__1 [CUI69656.1]. Rhea 28488, 28487; MetaNetX MNXR99505.
- Nitrite [extracellular] <-> Nitrite [periplasm]. Nitrite transport via diffusion (extracellular to periplasm), encoded by G_CUI44974__46__1 [CUI44974.1] or G_CUI45005__46__1 [CUI45005.1]. Rhea 28983, 28986; MetaNetX MNXR101912.
- (R)-Pantothenate [extracellular] <-> (R)-Pantothenate [periplasm]. Pantothenate transport via diffusion (extracellular to periplasm), no gene assigned. Rhea 34978, 34975; MetaNetX MNXR103051.
- Urea [extracellular] <-> Urea [periplasm]. Urea transport via diffusion (extracellular to periplasm), no gene assigned. Rhea 32802, 32799; MetaNetX MNXR105156.
- L-Valine [extracellular] <-> L-Valine [periplasm]. L-valine transport via diffusion (extracellular to periplasm), no gene assigned. Rhea 29706, 29703; MetaNetX MNXR105190.
- Phosphonate [extracellular] <-> Phosphonate [periplasm]. Phosphonate transport via diffusion (extracellular to periplasm), encoded by G_CUI31001__46__1 [CUI31001.1]. MetaNetX MNXR103151.
- L-Serine [extracellular] <-> L-Serine [periplasm]. L-serine transport via diffusion (extracellular to periplasm), no gene assigned. Rhea 35033, 35034; MetaNetX MNXR104354.
- Nitric oxide [extracellular] <-> Nitric oxide [periplasm]. Nitric oxide transport via diffusion (extracellular to periplasm), no gene assigned. MetaNetX MNXR101998.
- Nitrous oxide [extracellular] <-> Nitrous oxide [periplasm]. Nitrious oxide transport via diffusion (extracellular to periplasm), no gene assigned. MetaNetX MNXR101797.
- Phenethylamine [extracellular] <-> Phenethylamine [periplasm]. Phenethylamine transport via diffusion (extracellular to periplasm), no gene assigned. Rhea 29745, 29744; MetaNetX MNXR102462.
- Sulfite [extracellular] <-> Sulfite [periplasm]. Sulfite transport via diffusion (extracellular to periplasm), encoded by G_CUJ25763__46__1 [CUJ25763.1]. MetaNetX MNXR104460.
- Sulfate [extracellular] <-> Sulfate [periplasm]. Sulfate transport via diffusion (extracellular to periplasm), no gene assigned. Rhea 34983, 34984; MetaNetX MNXR104469.
- Succinate [extracellular] <-> Succinate [periplasm]. Succinate transport via diffusion (extracellular to periplasm), no gene assigned. MetaNetX MNXR104619.
- Citrate [extracellular] <-> Citrate [periplasm]. Citrate transport via diffusion (extracellular to periplasm), encoded by G_CUJ72311__46__1 [CUJ72311.1]. Rhea 33184, 33186; MetaNetX MNXR96756.
- L-Methionine [extracellular] <-> L-Methionine [periplasm]. L-methionine transport via diffusion (extracellular to periplasm), no gene assigned. MetaNetX MNXR101493.
- Molybdate [extracellular] <-> Molybdate [periplasm]. Molybdate transport via diffusion (extracellular to periplasm), encoded by G_CUJ30710__46__1 [CUJ30710.1]. Rhea 34909, 34907; MetaNetX MNXR101690.
- Nickel [extracellular] <-> Nickel [periplasm]. Nickel transport via diffusion (extracellular to periplasm), no gene assigned. Rhea 29833, 29831; MetaNetX MNXR101958.
- Nicotinate [extracellular] <-> Nicotinate [periplasm]. Nicotinic acid transport via diffusion (extracellular to periplasm), no gene assigned. MetaNetX MNXR101808.
- Ammonium [extracellular] <-> Ammonium [periplasm]. Ammonia transport via diffusion (extracellular to periplasm), no gene assigned. Rhea 28749, 28748; MetaNetX MNXR101950.
- Hydrogen peroxide [extracellular] <-> Hydrogen peroxide [periplasm]. Hydrogen peroxide transport via diffusion (external), no gene assigned. MetaNetX MNXR98640.
- Adenine [extracellular] <-> Adenine [periplasm]. Adenine transport via diffusion (extracellular to periplasm), encoded by G_CUJ42753__46__1 [CUJ42753.1]. MetaNetX MNXR95445.
- L-Alanine [extracellular] <-> L-Alanine [periplasm]. L-alanine transport via diffusion (extracellular to periplasm), no gene assigned. MetaNetX MNXR95706.
- L-Arabinose [extracellular] <-> L-Arabinose [periplasm]. L-arabinose transport via diffusion (extracellular to periplasm), encoded by G_CUI68720__46__1 [CUI68720.1]. MetaNetX MNXR95913.
- L-Ascorbate [extracellular] <-> L-Ascorbate [periplasm]. L-ascorbate transport via diffusion (extracellular to periplasm), no gene assigned. MetaNetX MNXR138070.
- Butyrate (n-C4:0) [extracellular] <-> Butyrate (n-C4:0) [periplasm]. Butyrate transport via diffusion (extracellular to periplasm), no gene assigned. MetaNetX MNXR96352.
- Iron (Fe3+) [extracellular] <-> Iron (Fe3+) [periplasm]. Iron (III) transport via diffusion (extracellular to periplasm), no gene assigned. Rhea 34973, 34972; MetaNetX MNXR99522.
- Magnesium [extracellular] <-> Magnesium [periplasm]. Magnesium (Mg+2) transport via diffusion (extracellular to periplasm), encoded by G_CUJ36536__46__1 [CUJ36536.1]. Rhea 29827, 29828; MetaNetX MNXR101507.
- Zinc [extracellular] <-> Zinc [periplasm]. Zinc (Zn+2) transport via diffusion (extracellular to periplasm), no gene assigned. Rhea 29353, 29351; MetaNetX MNXR105280.
- Cadmium [extracellular] <-> Cadmium [periplasm]. Cadmium (Cd+2) transport via diffusion (extracellular to periplasm), encoded by G_CUJ21079__46__1 [CUJ21079.1]. Rhea 28709, 28708; MetaNetX MNXR96499.
- CO2 [extracellular] <-> CO2 [periplasm]. CO2 transport via diffusion (extracellular to periplasm), no gene assigned. MetaNetX MNXR96810.
- Co2+ [extracellular] <-> Co2+ [periplasm]. Cobalt (Co+2) transport via diffusion (extracellular to periplasm), no gene assigned. Rhea 28579, 28580; MetaNetX MNXR96821.
- Cytosine [extracellular] <-> Cytosine [periplasm]. Cytosine transport via diffusion (extracellular to periplasm), no gene assigned. MetaNetX MNXR96928.
- Xanthosine [extracellular] <-> Xanthosine [periplasm]. Xanthosine transport via diffusion (extracellular to periplasm), encoded by G_CUJ24025__46__1 [CUJ24025.1]. MetaNetX MNXR105247.
- L-Cysteine [extracellular] <-> L-Cysteine [periplasm]. L-cysteine transport via diffusion (extracellular to periplasm), no gene assigned. Rhea 29655, 29656; MetaNetX MNXR97029.
- Hydrogen sulfide [extracellular] <-> Hydrogen sulfide [periplasm]. H2s transport via diffusion (extracellular to periplasm), no gene assigned. MetaNetX MNXR100494.
- CMP [extracellular] <-> CMP [periplasm]. CMP transport via diffusion (extracellular to periplasm), encoded by G_CUJ69117__46__1 [CUJ69117.1] or G_CUI45586__46__1 [CUI45586.1] or G_CUJ28424__46__1 [CUJ28424.1] or G_CUJ10918__46__1 [CUJ10918.1]. MetaNetX MNXR96806.
- Copper [extracellular] <-> Copper [periplasm]. Copper (Cu+2) transport via diffusion (extracellular to periplasm), no gene assigned. Rhea 28705, 28706; MetaNetX MNXR96951.
- Chloride [extracellular] <-> Chloride [periplasm]. Chloride (Cl-1) transport via diffusion (extracellular to periplasm), no gene assigned. Rhea 29823, 29824; MetaNetX MNXR96797.
- Manganese [extracellular] <-> Manganese [periplasm]. Manganese (Mn+2) transport via diffusion (extracellular to periplasm), no gene assigned. Rhea 28702, 28699; MetaNetX MNXR101670.
- O-Acetyl-L-serine [extracellular] <-> O-Acetyl-L-serine [periplasm]. O-Acetyl-L-serine transport via diffusion (extracellular to periplasm), encoded by G_CUI69917__46__1 [CUI69917.1] or G_CUJ70608__46__1 [CUJ70608.1]. Rhea 29659, 29660; MetaNetX MNXR95416.
- L-Malate [extracellular] <-> L-Malate [periplasm]. Malate transport via diffusion (extracellular to periplasm), no gene assigned. MetaNetX MNXR101367.
- Thiamin [extracellular] <-> Thiamin [periplasm]. Thiamine transport via diffusion (extracellular to periplasm), no gene assigned. MetaNetX MNXR131128.
- L-Proline [extracellular] <-> L-Proline [periplasm]. L-proline transport via diffusion (extracellular to periplasm), no gene assigned. MetaNetX MNXR103213.
- L-Asparagine [extracellular] <-> L-Asparagine [periplasm]. L-asparagine transport via diffusion (extracellular to periplasm), no gene assigned. MetaNetX MNXR96069.
- Calcium [extracellular] <-> Calcium [periplasm]. Calcium (Ca+2) transport via diffusion (extracellular to periplasm) (EC 3.6.3.8), no gene assigned. Rhea 29671, 29674; MetaNetX MNXR96436.
- D-Malate [extracellular] <-> D-Malate [periplasm]. D-Malate transport via diffusion (extracellular to periplasm), no gene assigned. MetaNetX MNXR101341.
- Methanol [extracellular] <-> Methanol [periplasm]. Methanol transport via diffusion (extracellular to periplasm), no gene assigned. Rhea 34873, 34872; MetaNetX MNXR101464.
- Biotin [extracellular] <-> Biotin [periplasm]. Biotin transport via diffusion (extracellular to periplasm), encoded by G_CUJ01803__46__1 [CUJ01803.1]. Rhea 28459, 28461; MetaNetX MNXR96333.
- Pyridoxal [extracellular] <-> Pyridoxal [periplasm]. Pyridoxal transport via diffusion (extracellular), no gene assigned. Rhea 28462, 28465; MetaNetX MNXR103370.
- Quinate [extracellular] <-> Quinate [periplasm]. Quinate transport via diffusion (extracellular to periplasm), encoded by G_CUI86216__46__1 [CUI86216.1]. Rhea 35197, 35195; MetaNetX MNXR103397.
- Nitrate [extracellular] <-> Nitrate [periplasm]. Nitrate transport via diffusion (extracellular to periplasm), no gene assigned. Rhea 34924, 34926; MetaNetX MNXR101992.
- Allantoin [extracellular] <-> Allantoin [periplasm]. Allantoin transport via diffusion (extracellular to periplasm), no gene assigned. MetaNetX MNXR95771.
- Ornithine [extracellular] <-> Ornithine [periplasm]. Ornithine transport via diffusion (extracellular to periplasm), no gene assigned. MetaNetX MNXR102223.
- (S)-Propane-1,2-diol [extracellular] <-> (S)-Propane-1,2-diol [periplasm]. (S)-Propane-1,2-diol transport via diffusion (extracellular to periplasm), no gene assigned. MetaNetX MNXR94684.
- 2-Oxoglutarate [extracellular] <-> 2-Oxoglutarate [periplasm]. Alpha-ketoglutarate transport via diffusion (extracellular to periplasm), no gene assigned. MetaNetX MNXR95663.
- Propionate (n-C3:0) [extracellular] <-> Propionate (n-C3:0) [periplasm]. Propionate transport via diffusion, no gene assigned. MetaNetX MNXR103094.
- L-Threonine [extracellular] <-> L-Threonine [periplasm]. L-threonine transport via diffusion (extracellular to periplasm), no gene assigned. Rhea 35022, 35020; MetaNetX MNXR104852.
- Acetoacetate [extracellular] <-> Acetoacetate [periplasm]. Acetoacetate transport via diffusion (extracellular to periplasm), no gene assigned. Rhea 29753, 29752; MetaNetX MNXR95208.
- Pyruvate [extracellular] <-> Pyruvate [periplasm]. Pyruvate transport via diffusion (extracellular to periplasm), no gene assigned. MetaNetX MNXR103384.
- L-Galactonate [extracellular] <-> L-Galactonate [periplasm]. L-galactonate transport via diffusion (extracellular to periplasm), encoded by G_CUJ23466__46__1 [CUJ23466.1]. MetaNetX MNXR99959.
- Superoxide anion [extracellular] <-> Superoxide anion [periplasm]. Superoxide anion transport via diffusion (extracellular to periplasm), encoded by G_CUJ68372__46__1 [CUJ68372.1]. MetaNetX MNXR102089.
- Tungstate [extracellular] <-> Tungstate [periplasm]. Tungstate transport via diffusion (extracellular to periplasm), encoded by G_CUJ41008__46__1 [CUJ41008.1]. Rhea 32842, 32841; MetaNetX MNXR104979.
- D-tartrate [extracellular] <-> D-tartrate [periplasm]. D-tartrate transport via diffusion (extracellular to periplasm), encoded by G_CUJ43571__46__1 [CUJ43571.1]. Rhea 35199, 35200; MetaNetX MNXR104722.
- Tetracycline [extracellular] <-> Tetracycline [periplasm]. Tetracycline transport via diffusion (extracellular to periplasm), encoded by G_CUJ15939__46__1 [CUJ15939.1]. Rhea 35242, 35240; MetaNetX MNXR104976.
- Sodium [extracellular] <-> Sodium [periplasm]. Sodium transport via diffusion (extracellular to periplasm), encoded by G_CUJ68888__46__1 [CUJ68888.1]. Rhea 34963, 34966; MetaNetX MNXR101804.
- D-Methionine [extracellular] <-> D-Methionine [periplasm]. D-methionine transport via diffusion (extracellular to periplasm), encoded by G_CUI82222__46__1 [CUI82222.1] or G_CUJ72464__46__1 [CUJ72464.1]. Rhea 34913, 34912; MetaNetX MNXR101473.

Genes: G_CUI79629__46__1, G_CUI73149__46__1, G_CUI62622__46__1, G_CUJ20216__46__1, G_CUI32457__46__1, G_CUJ64173__46__1, G_CUI74676__46__1, G_CUJ57450__46__1, G_CUJ57397__46__1, G_CUI38858__46__1, G_CUI69656__46__1, G_CUI44974__46__1, G_CUI45005__46__1, G_CUI31001__46__1, G_CUJ25763__46__1, G_CUJ72311__46__1, G_CUJ30710__46__1, G_CUJ42753__46__1, G_CUI68720__46__1, G_CUJ36536__46__1, G_CUJ21079__46__1, G_CUJ24025__46__1, G_CUJ69117__46__1, G_CUI45586__46__1, G_CUJ28424__46__1, G_CUJ10918__46__1, G_CUI69917__46__1, G_CUJ70608__46__1, G_CUJ01803__46__1, G_CUI86216__46__1, G_CUJ23466__46__1, G_CUJ68372__46__1, G_CUJ41008__46__1, G_CUJ43571__46__1, G_CUJ15939__46__1, G_CUJ68888__46__1, G_CUI82222__46__1, G_CUJ72464__46__1

Subsystem: Transport, Outer Membrane Porin